One subsystem of created_PA14 (Linelili/Creation_Pipeline), a genome-scale metabolic model of Pseudomonas aeruginosa UCBPP-PA14: 9 reactions and 6 genes.

- NADP + 5-Amino-6--5-phosphoribitylaminouracil <=> NADPH + H+ + 5-Amino-6--5-phosphoribosylaminouracil in the cytosol. 5-amino-6-(5-phosphoribosylamino)uracil reductase (EC 1.1.1.193), encoded by PA14_11400.
- 3 H2O + GTP => PPi + Formate + H+ + 2,5-Diamino-6-(5'-phosphoribosylamino)-4-pyrimidineone in the cytosol. GTP cyclohydrolase II (EC 3.5.4.25), encoded by PA14_11420 or PA14_11510.
- H2O + H+ + 2,5-Diamino-6-(5'-phosphoribosylamino)-4-pyrimidineone => NH3 + 5-Amino-6--5-phosphoribosylaminouracil in the cytosol. diaminohydroxyphosphoribosylaminopyrimidine deaminase (EC 3.5.4.26), encoded by PA14_11400.
- H2O + 5-Amino-6--5-phosphoribitylaminouracil => Phosphate + H+ + 4--1-D-Ribitylamino-5-aminouracil in the cytosol. pyrimidine phosphatase (EC 3.1.3.-, 3.1.3.104), no gene assigned. *JAB 09/25/14 - while fixing subsystem, noticed very erroneous GPR assignment, removed PA1376 with no replacement
- 4--1-D-Ribitylamino-5-aminouracil + 3-4-dihydroxy-2-butanone4-phosphate <=> 2 H2O + Phosphate + H+ + 6-7-Dimethyl-8--1-D-ribityllumazine in the cytosol. riboflavin synthase (EC 2.5.1.9), encoded by PA14_11430.
- 2 6-7-Dimethyl-8--1-D-ribityllumazine => Riboflavin + 4--1-D-Ribitylamino-5-aminouracil in the cytosol. riboflavin synthase (EC 2.5.1.9), encoded by PA14_11410 and PA14_11430.
- ATP + Riboflavin <=> ADP + FMN in the cytosol. riboflavin kinase (EC 2.7.1.26), encoded by PA14_60380.
- ATP + FMN => PPi + FAD in the cytosol. FMN adenylyltransferase (EC 2.7.7.2), encoded by PA14_60380.
- ribose-5-phosphate => Formate + H+ + 3-4-dihydroxy-2-butanone4-phosphate in the cytosol. 3,4 Dihydroxy-2-butanone-4-phosphate synthase (EC 4.1.99.12), encoded by PA14_11420.

Subsystem: Riboflavin metabolism